One subsystem of Halo_GEM_v1.2 (Halo-GEM), a genome-scale metabolic model of an organism that the file does not name: 9 reactions and 27 genes.

- Oxaloacetate + H+ → CO2 + Pyruvate in the cytosol. Oxaloacetate decarboxylase (EC 1.1.1.38, 1.1.1.40, 4.1.1.-, 4.1.1.3), encoded by TD01GL001439.
- CoA + Pyruvate → Acetyl-CoA + Formate in the cytosol. Pyruvate formate lyase (EC 2.3.1.54), encoded by (TD01GL002632 and b0903_missing) or (TD01GL002632 and b3114_missing) or (TD01GL002632 and b0903_missing and b2579_missing).
- Acetaldehyde + CoA + NAD+ ⇌ Acetyl-CoA + NADH + H+ in the cytosol. Acetaldehyde dehydrogenase (acetylating) (EC 1.2.1.10), encoded by TD01GL000435.
- Acetyl-CoA + Phosphate ⇌ Acetyl phosphate + CoA in the cytosol. Phosphotransacetylase (EC 2.3.1.8), encoded by TD01GL000936.
- Acetate + ATP ⇌ Acetyl phosphate + ADP in the cytosol. Acetate kinase (EC 2.7.2.1, 2.7.2.15), encoded by TD01GL000937 or TD01GL002065.
- CoA + Pyruvate + 2 Flavodoxin semi oxidized ⇌ Acetyl-CoA + CO2 + H+ + 2 Flavodoxin reduced in the cytosol. Pyruvate synthase, no gene assigned.
- Formate + H+ → CO2 + Hydrogen in the cytosol. Formate-hydrogen lyase, encoded by (TD01GL000420 and TD01GL002642 and TD01GL003329 and TD01GL003333 and b2719_missing and b2721_missing and b2722_missing) or (TD01GL000420 and TD01GL002392 and TD01GL002645 and TD01GL002810 and TD01GL003333 and b2481_missing and b2483_missing and b2485_missing and b2487_missing and b2489_missing and b2490_missing). Closed in the default model.
- D-Lactate + NAD+ ⇌ NADH + H+ + Pyruvate in the cytosol. D-lactate dehydrogenase (EC 1.1.1.28), encoded by TD01GL003672.
- Ethanol + NAD+ ⇌ Acetaldehyde + NADH + H+ in the cytosol. Alcohol dehydrogenase (ethanol) (EC 1.1.1.1, 1.1.1.71), encoded by TD01GL002994.

Genes: TD01GL000435, TD01GL001439, TD01GL002994, TD01GL002632, b0903_missing, b3114_missing, b2579_missing, TD01GL000936, TD01GL000937, TD01GL002065, TD01GL000420, TD01GL002642, TD01GL003329, TD01GL003333, b2719_missing, b2721_missing, b2722_missing, TD01GL002392, TD01GL002645, TD01GL002810, b2481_missing, b2483_missing, b2485_missing, b2487_missing, b2489_missing, b2490_missing, TD01GL003672

Subsystem: Pyruvate Metabolism